ZS_bin_23_pep (JianfengLiu1/Biohydrogen_GEMs_iMeta): Purine and Pyrimidine Biosynthesis
Organism: an organism or community that the file does not name
20 reactions and 15 genes.
The model file names no subsystems; reactions are grouped by the subsystem or pathway that their identifiers have in BiGG, VMH, KEGG or MetaCyc, so a group may be only a fragment of its pathway.

1. Adenylosuccinate synthase, EC 6.3.4.4
   L-Aspartate + GTP + IMP => N6-(1,2-Dicarboxyethyl)-AMP + GDP + 2 H+ + Phosphate  (cytosol)

2. Adenylsuccinate lyase, EC 4.3.2.2
   N6-(1,2-Dicarboxyethyl)-AMP <=> AMP + Fumarate  (cytosol)
   Genes: ZS_bin_23_GM000883

3. Adenylosuccinate lyase, EC 4.3.2.2
   (S)-2-[5-Amino-1-(5-phospho-D-ribosyl)imidazole-4-carboxamido]succinate <=> 5-Amino-1-(5-Phospho-D-ribosyl)imidazole-4-carboxamide + Fumarate  (cytosol)
   Genes: ZS_bin_23_GM000883

4. Phosphoribosylaminoimidazolecarboxamide formyltransferase, EC 2.1.2.3
   10-Formyltetrahydrofolate + 5-Amino-1-(5-Phospho-D-ribosyl)imidazole-4-carboxamide <=> 5-Formamido-1-(5-phospho-D-ribosyl)imidazole-4-carboxamide + 5,6,7,8-Tetrahydrofolate  (cytosol)
   Genes: ZS_bin_23_GM000507

5. IMP cyclohydrolase, EC 2.1.2.3, 3.5.4.10
   H2O + IMP <=> 5-Formamido-1-(5-phospho-D-ribosyl)imidazole-4-carboxamide  (cytosol)

6. Phosphoribosylglycinamide formyltransferase, EC 2.1.2.2
   10-Formyltetrahydrofolate + N1-(5-Phospho-D-ribosyl)glycinamide <=> N2-Formyl-N1-(5-phospho-D-ribosyl)glycinamide + H+ + 5,6,7,8-Tetrahydrofolate  (cytosol)
   Genes: ZS_bin_23_GM000505 or ZS_bin_23_GM000508

7. Phosphoribosylformylglycinamidine synthase, EC 6.3.5.3
   ATP + N2-Formyl-N1-(5-phospho-D-ribosyl)glycinamide + L-Glutamine + H2O => ADP + 2-(Formamido)-N1-(5-phospho-D-ribosyl)acetamidine + L-Glutamate + 2 H+ + Phosphate  (cytosol)

8. Phosphoribosylaminoimidazole synthase, EC 6.3.3.1
   ATP + 2-(Formamido)-N1-(5-phospho-D-ribosyl)acetamidine => ADP + 5-amino-1-(5-phospho-D-ribosyl)imidazole + H+ + Phosphate  (cytosol)
   Genes: ZS_bin_23_GM000504 or ZS_bin_23_GM000508

9. Aspartate carbamoyltransferase, EC 2.1.3.2
   L-Aspartate + Carbamoyl phosphate => N-Carbamoyl-L-aspartate + H+ + Phosphate  (cytosol)
   Genes: ZS_bin_23_GM000356 and ZS_bin_23_GM000357

10. Dihydroorotase, EC 3.5.2.3
   (S)-Dihydroorotate + H2O <=> N-Carbamoyl-L-aspartate + H+  (cytosol)
   Genes: ZS_bin_23_GM000997

11. Dihydoorotic acid dehydrogenase  irreversible, EC 1.3.99.11
   (S)-Dihydroorotate + O2 => Hydrogen peroxide + Orotate  (cytosol)
   Genes: ZS_bin_23_GM000993 or (ZS_bin_23_GM000993 and ZS_bin_23_GM000994)

12. Orotate phosphoribosyltransferase, EC 2.4.2.10
   Orotidine 5'-phosphate + Diphosphate <=> Orotate + 5-Phospho-alpha-D-ribose 1-diphosphate  (cytosol)
   Genes: ZS_bin_23_GM000358

13. Glutamine phosphoribosyldiphosphate amidotransferase, EC 2.4.2.14
   L-Glutamine + H2O + 5-Phospho-alpha-D-ribose 1-diphosphate => L-Glutamate + Diphosphate + 5-Phospho-beta-D-ribosylamine  (cytosol)

14. Phosphoribosylglycinamide synthase, EC 6.3.4.13
   ATP + Glycine + 5-Phospho-beta-D-ribosylamine <=> ADP + N1-(5-Phospho-D-ribosyl)glycinamide + H+ + Phosphate  (cytosol)
   Genes: ZS_bin_23_GM000508

15. GAR transformylase-T, EC 2.1.2.-
   ATP + Formate + N1-(5-Phospho-D-ribosyl)glycinamide => ADP + N2-Formyl-N1-(5-phospho-D-ribosyl)glycinamide + H+ + Phosphate  (cytosol)
   Genes: ZS_bin_23_GM000505

16. IMP dehydrogenase, EC 1.1.1.205
   H2O + IMP + Nicotinamide adenine dinucleotide => H+ + Nicotinamide adenine dinucleotide - reduced + Xanthosine 5'-phosphate  (cytosol)
   Genes: ZS_bin_23_GM000928

17. GMP synthase, EC 6.3.5.2
   ATP + L-Glutamine + H2O + Xanthosine 5'-phosphate => AMP + L-Glutamate + GMP + 2 H+ + Diphosphate  (cytosol)
   Genes: ZS_bin_23_GM000141

18. Guanylate kinase  GMPdATP, EC 2.7.4.8
   DATP + GMP <=> DADP + GDP  (cytosol)
   Genes: ZS_bin_23_GM000480

19. Orotidine-5'-phosphate decarboxylase, EC 4.1.1.23
   H+ + Orotidine 5'-phosphate => CO2 + UMP  (cytosol)

20. Phosphoribosylaminoimidazolesuccinocarboxamide synthase, EC 6.3.2.6
   5-amino-1-(5-phospho-D-ribosyl)imidazole-4-carboxylate + L-Aspartate + ATP => (S)-2-[5-Amino-1-(5-phospho-D-ribosyl)imidazole-4-carboxamido]succinate + ADP + H+ + Phosphate  (cytosol)
   Genes: ZS_bin_23_GM000471

Genes: ZS_bin_23_GM000883, ZS_bin_23_GM000507, ZS_bin_23_GM000356, ZS_bin_23_GM000357, ZS_bin_23_GM000993, ZS_bin_23_GM000994, ZS_bin_23_GM000997, ZS_bin_23_GM000505, ZS_bin_23_GM000508, ZS_bin_23_GM000480, ZS_bin_23_GM000141, ZS_bin_23_GM000928, ZS_bin_23_GM000358, ZS_bin_23_GM000504, ZS_bin_23_GM000471